One subsystem of IAI1 (AuReMe/MeneVal), a genome-scale metabolic model of an organism or community that the file does not name: 3 reactions and 1 gene.

- GDP-α-D-mannose → GDP-4-dehydro-α-D-rhamnose + H2O in the cytosol. GDP-D-mannose dehydratase, NAD(P)-binding, encoded by ECIAI1_2128.
- H+ + 2-GDP-[(2S,3S,6R)-5-amino-6-methyl-3,6-dihydro-2H-pyran-3-ol] → 2-GDP-[(2S,3S,6R)-5-imino-6-methyloxan-3-ol] in the cytosol. RXN-15217, no gene assigned.
- 2-GDP-[(2S,3S,6R)-5-imino-6-methyloxan-3-ol] + H2O → GDP-4-dehydro-3,6-dideoxy-α-D-mannose + ammonium in the cytosol. RXN-15218, no gene assigned.

Subsystem: GDP-L-colitose biosynthesis